One subsystem of Gut microbiome atlas model msp_0621, a genome-scale metabolic model of Intestinibacter bartlettii (metagenomic species pangenome msp_0621): 5 reactions.
The model file names no subsystems; reactions are grouped by the subsystem or pathway that their identifiers have in BiGG, VMH, KEGG or MetaCyc, so a group may be only a fragment of its pathway.

- H2O + 3-phosphoadenylylsulfate → Phosphate + H+ + APS in the cytosol. 3'-Phospho-5'-adenylyl sulfate 3'(2')-phosphohydrolase (EC 3.1.3.7), no gene assigned.
- H2O + O2 + S → H+ + Sulfite in the cytosol. Sulfur:oxygen oxidoreductase (EC 1.13.11.18), no gene assigned.
- H2O + O2 + Sulfite → H2O2 + Sulfate + H+ in the cytosol. Sulfite:oxygen oxidoreductase (EC 1.8.3.1), no gene assigned.
- 3 NADPH + 4 H+ + Sulfite → 3 H2O + 3 NADP + H2S in the cytosol. hydrogen-sulfide:NADP+ oxidoreductase (EC 1.8.1.2, 1.8.2.2), no gene assigned.
- 3-phosphoadenylylsulfate + trdrd → Adenosine 3-5-bisphosphate + Sulfite + trdox in the cytosol. adenosine 3',5'-bisphosphate,sulfite:oxidized-thioredoxin oxidoreductase (EC 1.8.4.8), no gene assigned.

Subsystem: Sulfur metabolism